Fatty acid metabolism - Burkholderia cepacia DDS 7H-2
KEGG pathway bced01212
Organism: Burkholderia cepacia DDS 7H-2 (Prokaryotes > Bacteria > Betaproteobacteria > Burkholderia)
Projected from a reference pathway through KEGG orthologs, so not all of it need apply to this organism.
Class: Pathway map

[Fatty acid biosynthesis, elongation (module M00083, complete in this genome)]
1. Acetyl-[acyl-carrier protein] + Malonyl-[acyl-carrier protein] => Acetoacetyl-[acp]. Acetyl-[acyl-carrier protein] + Malonyl-[acyl-carrier protein] <=> Acetoacetyl-[acp] + CO2 + Acyl-carrier protein (R04355, EC 2.3.1.179, 2.3.1.41). Catalysed by 3-oxoacyl-[acyl-carrier-protein] synthase I: DM42_2304; 3-oxoacyl-[acyl-carrier-protein] synthase II: DM42_6948, fabF (DM42_701).
2. Acetoacetyl-[acp] => (3R)-3-Hydroxybutanoyl-[acyl-carrier protein]. (3R)-3-Hydroxybutanoyl-[acyl-carrier protein] + NADP+ <=> Acetoacetyl-[acp] + NADPH + H+ (R04533, EC 1.1.1.100). Catalysed by 3-oxoacyl-[acyl-carrier protein] reductase: DM42_2313, DM42_2588, DM42_2656, DM42_2691, DM42_2769, DM42_282, DM42_4450, DM42_4522, DM42_6002, DM42_6640, fabG (DM42_703).
3. (3R)-3-Hydroxybutanoyl-[acyl-carrier protein] => But-2-enoyl-[acyl-carrier protein]. (3R)-3-Hydroxybutanoyl-[acyl-carrier protein] <=> But-2-enoyl-[acyl-carrier protein] + H2O (R04428, EC 4.2.1.59). Catalysed by 3-hydroxyacyl-[acyl-carrier-protein] dehydratase: fabZ (DM42_3090), DM42_6952.
4. But-2-enoyl-[acyl-carrier protein] => Butyryl-[acp]. Butyryl-[acp] + NAD+ <=> But-2-enoyl-[acyl-carrier protein] + NADH + H+ (R04429, EC 1.3.1.9). Catalysed by enoyl-[acyl-carrier protein] reductase / trans-2-enoyl-CoA reductase (NAD+): DM42_5327.
5. Butyryl-[acp] + Malonyl-[acyl-carrier protein] => 3-Oxohexanoyl-[acp]. Butyryl-[acp] + Malonyl-[acyl-carrier protein] <=> 3-Oxohexanoyl-[acp] + CO2 + Acyl-carrier protein (R04952, EC 2.3.1.179, 2.3.1.41). Catalysed by 3-oxoacyl-[acyl-carrier-protein] synthase I: DM42_2304; 3-oxoacyl-[acyl-carrier-protein] synthase II: DM42_6948, fabF.
6. 3-Oxohexanoyl-[acp] => (3R)-3-Hydroxyhexanoyl-[acyl-carrier protein]. (3R)-3-Hydroxyhexanoyl-[acyl-carrier protein] + NADP+ <=> 3-Oxohexanoyl-[acp] + NADPH + H+ (R04953, EC 1.1.1.100). Catalysed by 3-oxoacyl-[acyl-carrier protein] reductase: DM42_2313, DM42_2588, DM42_2656, DM42_2691, DM42_2769, DM42_282, DM42_4450, DM42_4522, DM42_6002, DM42_6640, fabG.
7. (3R)-3-Hydroxyhexanoyl-[acyl-carrier protein] => trans-Hex-2-enoyl-[acp]. (3R)-3-Hydroxyhexanoyl-[acyl-carrier protein] <=> trans-Hex-2-enoyl-[acp] + H2O (R04954, EC 4.2.1.59). Catalysed by 3-hydroxyacyl-[acyl-carrier-protein] dehydratase: fabZ, DM42_6952.
8. trans-Hex-2-enoyl-[acp] => Hexanoyl-[acp]. Hexanoyl-[acp] + NAD+ <=> trans-Hex-2-enoyl-[acp] + NADH + H+ (R04955, EC 1.3.1.9). Catalysed by enoyl-[acyl-carrier protein] reductase / trans-2-enoyl-CoA reductase (NAD+): DM42_5327.
9. Hexanoyl-[acp] + Malonyl-[acyl-carrier protein] => 3-Oxooctanoyl-[acp]. Hexanoyl-[acp] + Malonyl-[acyl-carrier protein] <=> 3-Oxooctanoyl-[acp] + CO2 + Acyl-carrier protein (R04957, EC 2.3.1.179, 2.3.1.41). Catalysed by 3-oxoacyl-[acyl-carrier-protein] synthase I: DM42_2304; 3-oxoacyl-[acyl-carrier-protein] synthase II: DM42_6948, fabF.
10. 3-Oxooctanoyl-[acp] => (3R)-3-Hydroxyoctanoyl-[acyl-carrier protein]. (3R)-3-Hydroxyoctanoyl-[acyl-carrier protein] + NADP+ <=> 3-Oxooctanoyl-[acp] + NADPH + H+ (R04536, EC 1.1.1.100). Catalysed by 3-oxoacyl-[acyl-carrier protein] reductase: DM42_2313, DM42_2588, DM42_2656, DM42_2691, DM42_2769, DM42_282, DM42_4450, DM42_4522, DM42_6002, DM42_6640, fabG.
11. (3R)-3-Hydroxyoctanoyl-[acyl-carrier protein] => trans-Oct-2-enoyl-[acp]. (3R)-3-Hydroxyoctanoyl-[acyl-carrier protein] <=> trans-Oct-2-enoyl-[acp] + H2O (R04537, EC 4.2.1.59). Catalysed by 3-hydroxyacyl-[acyl-carrier-protein] dehydratase: fabZ, DM42_6952.
12. trans-Oct-2-enoyl-[acp] => Octanoyl-[acp]. Octanoyl-[acp] + NAD+ <=> trans-Oct-2-enoyl-[acp] + NADH + H+ (R04958, EC 1.3.1.9). Catalysed by enoyl-[acyl-carrier protein] reductase / trans-2-enoyl-CoA reductase (NAD+): DM42_5327.
13. Octanoyl-[acp] + Malonyl-[acyl-carrier protein] => 3-Oxodecanoyl-[acp]. Octanoyl-[acp] + Malonyl-[acyl-carrier protein] <=> 3-Oxodecanoyl-[acp] + CO2 + Acyl-carrier protein (R04960, EC 2.3.1.179, 2.3.1.41). Catalysed by 3-oxoacyl-[acyl-carrier-protein] synthase I: DM42_2304; 3-oxoacyl-[acyl-carrier-protein] synthase II: DM42_6948, fabF.
14. 3-Oxodecanoyl-[acp] => (3R)-3-Hydroxydecanoyl-[acyl-carrier protein]. (3R)-3-Hydroxydecanoyl-[acyl-carrier protein] + NADP+ <=> 3-Oxodecanoyl-[acp] + NADPH (R04534, EC 1.1.1.100). Catalysed by 3-oxoacyl-[acyl-carrier protein] reductase: DM42_2313, DM42_2588, DM42_2656, DM42_2691, DM42_2769, DM42_282, DM42_4450, DM42_4522, DM42_6002, DM42_6640, fabG.
15. (3R)-3-Hydroxydecanoyl-[acyl-carrier protein] => trans-Dec-2-enoyl-[acp]. (3R)-3-Hydroxydecanoyl-[acyl-carrier protein] <=> trans-Dec-2-enoyl-[acp] + H2O (R04535, EC 4.2.1.59). Catalysed by 3-hydroxyacyl-[acyl-carrier-protein] dehydratase: fabZ, DM42_6952.
16. trans-Dec-2-enoyl-[acp] => Decanoyl-[acp]. Decanoyl-[acp] + NAD+ <=> trans-Dec-2-enoyl-[acp] + NADH + H+ (R04961, EC 1.3.1.9). Catalysed by enoyl-[acyl-carrier protein] reductase / trans-2-enoyl-CoA reductase (NAD+): DM42_5327.
17. Decanoyl-[acp] + Malonyl-[acyl-carrier protein] => 3-Oxododecanoyl-[acp]. Decanoyl-[acp] + Malonyl-[acyl-carrier protein] <=> 3-Oxododecanoyl-[acp] + CO2 + Acyl-carrier protein (R04963, EC 2.3.1.179, 2.3.1.41). Catalysed by 3-oxoacyl-[acyl-carrier-protein] synthase I: DM42_2304; 3-oxoacyl-[acyl-carrier-protein] synthase II: DM42_6948, fabF.
18. 3-Oxododecanoyl-[acp] => (3R)-3-Hydroxydodecanoyl-[acyl-carrier protein]. (3R)-3-Hydroxydodecanoyl-[acyl-carrier protein] + NADP+ <=> 3-Oxododecanoyl-[acp] + NADPH + H+ (R04964, EC 1.1.1.100). Catalysed by 3-oxoacyl-[acyl-carrier protein] reductase: DM42_2313, DM42_2588, DM42_2656, DM42_2691, DM42_2769, DM42_282, DM42_4450, DM42_4522, DM42_6002, DM42_6640, fabG.
19. (3R)-3-Hydroxydodecanoyl-[acyl-carrier protein] => trans-Dodec-2-enoyl-[acp]. (3R)-3-Hydroxydodecanoyl-[acyl-carrier protein] <=> trans-Dodec-2-enoyl-[acp] + H2O (R04965, EC 4.2.1.59). Catalysed by 3-hydroxyacyl-[acyl-carrier-protein] dehydratase: fabZ, DM42_6952.
20. trans-Dodec-2-enoyl-[acp] => Dodecanoyl-[acyl-carrier protein]. Dodecanoyl-[acyl-carrier protein] + NAD+ <=> trans-Dodec-2-enoyl-[acp] + NADH + H+ (R04724, EC 1.3.1.9). Catalysed by enoyl-[acyl-carrier protein] reductase / trans-2-enoyl-CoA reductase (NAD+): DM42_5327.
21. Dodecanoyl-[acyl-carrier protein] + Malonyl-[acyl-carrier protein] => 3-Oxotetradecanoyl-[acp]. Dodecanoyl-[acyl-carrier protein] + Malonyl-[acyl-carrier protein] <=> 3-Oxotetradecanoyl-[acp] + CO2 + Acyl-carrier protein (R04726, EC 2.3.1.179, 2.3.1.41). Catalysed by 3-oxoacyl-[acyl-carrier-protein] synthase I: DM42_2304; 3-oxoacyl-[acyl-carrier-protein] synthase II: DM42_6948, fabF.
22. 3-Oxotetradecanoyl-[acp] => (3R)-3-Hydroxytetradecanoyl-[acyl-carrier protein]. (3R)-3-Hydroxytetradecanoyl-[acyl-carrier protein] + NADP+ <=> 3-Oxotetradecanoyl-[acp] + NADPH + H+ (R04566, EC 1.1.1.100). Catalysed by 3-oxoacyl-[acyl-carrier protein] reductase: DM42_2313, DM42_2588, DM42_2656, DM42_2691, DM42_2769, DM42_282, DM42_4450, DM42_4522, DM42_6002, DM42_6640, fabG.
23. (3R)-3-Hydroxytetradecanoyl-[acyl-carrier protein] => trans-Tetradec-2-enoyl-[acp]. (3R)-3-Hydroxytetradecanoyl-[acyl-carrier protein] <=> trans-Tetradec-2-enoyl-[acp] + H2O (R04568, EC 4.2.1.59). Catalysed by 3-hydroxyacyl-[acyl-carrier-protein] dehydratase: fabZ, DM42_6952.
24. trans-Tetradec-2-enoyl-[acp] => Tetradecanoyl-[acp]. Tetradecanoyl-[acp] + NAD+ <=> trans-Tetradec-2-enoyl-[acp] + NADH + H+ (R04966, EC 1.3.1.9). Catalysed by enoyl-[acyl-carrier protein] reductase / trans-2-enoyl-CoA reductase (NAD+): DM42_5327.
25. Tetradecanoyl-[acp] + Malonyl-[acyl-carrier protein] => 3-Oxohexadecanoyl-[acp]. Tetradecanoyl-[acp] + Malonyl-[acyl-carrier protein] <=> 3-Oxohexadecanoyl-[acp] + CO2 + Acyl-carrier protein (R04968, EC 2.3.1.179, 2.3.1.41). Catalysed by 3-oxoacyl-[acyl-carrier-protein] synthase I: DM42_2304; 3-oxoacyl-[acyl-carrier-protein] synthase II: DM42_6948, fabF.
26. 3-Oxohexadecanoyl-[acp] => (3R)-3-Hydroxypalmitoyl-[acyl-carrier protein]. (3R)-3-Hydroxypalmitoyl-[acyl-carrier protein] + NADP+ <=> 3-Oxohexadecanoyl-[acp] + NADPH + H+ (R04543, EC 1.1.1.100). Catalysed by 3-oxoacyl-[acyl-carrier protein] reductase: DM42_2313, DM42_2588, DM42_2656, DM42_2691, DM42_2769, DM42_282, DM42_4450, DM42_4522, DM42_6002, DM42_6640, fabG.
27. (3R)-3-Hydroxypalmitoyl-[acyl-carrier protein] => trans-Hexadec-2-enoyl-[acp]. (3R)-3-Hydroxypalmitoyl-[acyl-carrier protein] <=> trans-Hexadec-2-enoyl-[acp] + H2O (R04544, EC 4.2.1.59). Catalysed by 3-hydroxyacyl-[acyl-carrier-protein] dehydratase: fabZ, DM42_6952.
28. trans-Hexadec-2-enoyl-[acp] => Hexadecanoyl-[acp]. Hexadecanoyl-[acp] + NAD+ <=> trans-Hexadec-2-enoyl-[acp] + NADH + H+ (R04969, EC 1.3.1.9). Catalysed by enoyl-[acyl-carrier protein] reductase / trans-2-enoyl-CoA reductase (NAD+): DM42_5327.

[beta-Oxidation (module M00087, complete in this genome)]
1. Palmitoyl-CoA => trans-Hexadec-2-enoyl-CoA. Palmitoyl-CoA + FAD <=> trans-Hexadec-2-enoyl-CoA + FADH2 (R01279, EC 1.3.8.7). Catalysed by acyl-CoA dehydrogenase: DM42_2069, DM42_29, DM42_3741, DM42_4933, DM42_5037, DM42_6391, DM42_6699.
2. trans-Hexadec-2-enoyl-CoA <=> (S)-3-Hydroxyhexadecanoyl-CoA. (S)-3-Hydroxyhexadecanoyl-CoA <=> trans-Hexadec-2-enoyl-CoA + H2O (R04738, EC 4.2.1.17). Catalysed by enoyl-CoA hydratase: DM42_1299.
3. (S)-3-Hydroxyhexadecanoyl-CoA <=> 3-Oxopalmitoyl-CoA. (S)-3-Hydroxyhexadecanoyl-CoA + NAD+ <=> 3-Oxopalmitoyl-CoA + NADH + H+ (R04737, EC 1.1.1.35). Catalysed by 3-hydroxyacyl-CoA dehydrogenase: DM42_2190, DM42_2352, DM42_3194.
4. 3-Oxopalmitoyl-CoA <=> Tetradecanoyl-CoA + Acetyl-CoA. Tetradecanoyl-CoA + Acetyl-CoA <=> CoA + 3-Oxopalmitoyl-CoA (R03991, EC 2.3.1.16). Catalysed by acetyl-CoA acyltransferase: DM42_3196, DM42_5898, DM42_6329, DM42_6335, DM42_2072, DM42_2353.
5. Tetradecanoyl-CoA => trans-Tetradec-2-enoyl-CoA. Tetradecanoyl-CoA + FAD <=> trans-Tetradec-2-enoyl-CoA + FADH2 (R03990, EC 1.3.8.7). Catalysed by acyl-CoA dehydrogenase: DM42_2069, DM42_29, DM42_3741, DM42_4933, DM42_5037, DM42_6391, DM42_6699.
6. trans-Tetradec-2-enoyl-CoA <=> (S)-3-Hydroxytetradecanoyl-CoA. (S)-3-Hydroxytetradecanoyl-CoA <=> trans-Tetradec-2-enoyl-CoA + H2O (R04740, EC 4.2.1.17). Catalysed by enoyl-CoA hydratase: DM42_1299.
7. (S)-3-Hydroxytetradecanoyl-CoA <=> 3-Oxotetradecanoyl-CoA. (S)-3-Hydroxytetradecanoyl-CoA + NAD+ <=> 3-Oxotetradecanoyl-CoA + NADH (R04739, EC 1.1.1.35). Catalysed by 3-hydroxyacyl-CoA dehydrogenase: DM42_2190, DM42_2352, DM42_3194.
8. 3-Oxotetradecanoyl-CoA <=> Lauroyl-CoA + Acetyl-CoA. Lauroyl-CoA + Acetyl-CoA <=> CoA + 3-Oxotetradecanoyl-CoA (R03858, EC 2.3.1.16). Catalysed by acetyl-CoA acyltransferase: DM42_3196, DM42_5898, DM42_6329, DM42_6335, DM42_2072, DM42_2353.
9. Lauroyl-CoA => 2-trans-Dodecenoyl-CoA. Lauroyl-CoA + FAD <=> 2-trans-Dodecenoyl-CoA + FADH2 (R03857, EC 1.3.8.7). Catalysed by acyl-CoA dehydrogenase: DM42_2069, DM42_29, DM42_3741, DM42_4933, DM42_5037, DM42_6391, DM42_6699.
10. 2-trans-Dodecenoyl-CoA <=> (S)-3-Hydroxydodecanoyl-CoA. (S)-3-Hydroxydodecanoyl-CoA <=> 2-trans-Dodecenoyl-CoA + H2O (R04170, EC 4.2.1.17). Catalysed by enoyl-CoA hydratase: DM42_1299.
11. (S)-3-Hydroxydodecanoyl-CoA <=> 3-Oxododecanoyl-CoA. (S)-3-Hydroxydodecanoyl-CoA + NAD+ <=> 3-Oxododecanoyl-CoA + NADH + H+ (R04741, EC 1.1.1.35). Catalysed by 3-hydroxyacyl-CoA dehydrogenase: DM42_2190, DM42_2352, DM42_3194.
12. 3-Oxododecanoyl-CoA <=> Decanoyl-CoA + Acetyl-CoA. Decanoyl-CoA + Acetyl-CoA <=> CoA + 3-Oxododecanoyl-CoA (R04742, EC 2.3.1.16). Catalysed by acetyl-CoA acyltransferase: DM42_3196, DM42_5898, DM42_6329, DM42_6335, DM42_2072, DM42_2353.
13. Decanoyl-CoA => trans-Dec-2-enoyl-CoA. Decanoyl-CoA + FAD <=> trans-Dec-2-enoyl-CoA + FADH2 (R04754, EC 1.3.8.7). Catalysed by acyl-CoA dehydrogenase: DM42_2069, DM42_29, DM42_3741, DM42_4933, DM42_5037, DM42_6391, DM42_6699.
14. trans-Dec-2-enoyl-CoA <=> (S)-Hydroxydecanoyl-CoA. (S)-Hydroxydecanoyl-CoA <=> trans-Dec-2-enoyl-CoA + H2O (R04744, EC 4.2.1.17). Catalysed by enoyl-CoA hydratase: DM42_1299.
15. (S)-Hydroxydecanoyl-CoA <=> 3-Oxodecanoyl-CoA. (S)-Hydroxydecanoyl-CoA + NAD+ <=> 3-Oxodecanoyl-CoA + NADH + H+ (R04743, EC 1.1.1.35). Catalysed by 3-hydroxyacyl-CoA dehydrogenase: DM42_2190, DM42_2352, DM42_3194.
16. 3-Oxodecanoyl-CoA <=> Octanoyl-CoA + Acetyl-CoA. Octanoyl-CoA + Acetyl-CoA <=> CoA + 3-Oxodecanoyl-CoA (R03778, EC 2.3.1.16). Catalysed by acetyl-CoA acyltransferase: DM42_3196, DM42_5898, DM42_6329, DM42_6335, DM42_2072, DM42_2353.
17. Octanoyl-CoA => trans-Oct-2-enoyl-CoA. Octanoyl-CoA + FAD <=> trans-Oct-2-enoyl-CoA + FADH2 (R03777, EC 1.3.8.7). Catalysed by acyl-CoA dehydrogenase: DM42_2069, DM42_29, DM42_3741, DM42_4933, DM42_5037, DM42_6391, DM42_6699.
18. trans-Oct-2-enoyl-CoA <=> (S)-3-Hydroxyoctanoyl-CoA. (S)-3-Hydroxyoctanoyl-CoA <=> trans-Oct-2-enoyl-CoA + H2O (R04746, EC 4.2.1.17). Catalysed by enoyl-CoA hydratase: DM42_1299.
19. (S)-3-Hydroxyoctanoyl-CoA <=> 3-Oxooctanoyl-CoA. (S)-3-Hydroxyoctanoyl-CoA + NAD+ <=> 3-Oxooctanoyl-CoA + NADH + H+ (R04745, EC 1.1.1.35). Catalysed by 3-hydroxyacyl-CoA dehydrogenase: DM42_2190, DM42_2352, DM42_3194.
20. 3-Oxooctanoyl-CoA <=> Hexanoyl-CoA + Acetyl-CoA. Hexanoyl-CoA + Acetyl-CoA <=> CoA + 3-Oxooctanoyl-CoA (R04747, EC 2.3.1.16). Catalysed by acetyl-CoA acyltransferase: DM42_3196, DM42_5898, DM42_6329, DM42_6335, DM42_2072, DM42_2353.
21. Hexanoyl-CoA => trans-Hex-2-enoyl-CoA. Hexanoyl-CoA + FAD <=> trans-Hex-2-enoyl-CoA + FADH2 (R04751, EC 1.3.8.7). Catalysed by acyl-CoA dehydrogenase: DM42_2069, DM42_29, DM42_3741, DM42_4933, DM42_5037, DM42_6391, DM42_6699.
22. trans-Hex-2-enoyl-CoA <=> (S)-Hydroxyhexanoyl-CoA. (S)-Hydroxyhexanoyl-CoA <=> trans-Hex-2-enoyl-CoA + H2O (R04749, EC 4.2.1.17). Catalysed by enoyl-CoA hydratase: DM42_1299.
23. (S)-Hydroxyhexanoyl-CoA <=> 3-Oxohexanoyl-CoA. (S)-Hydroxyhexanoyl-CoA + NAD+ <=> 3-Oxohexanoyl-CoA + NADH + H+ (R04748, EC 1.1.1.35). Catalysed by 3-hydroxyacyl-CoA dehydrogenase: DM42_2190, DM42_2352, DM42_3194.
24. 3-Oxohexanoyl-CoA <=> Butanoyl-CoA + Acetyl-CoA. Acetyl-CoA + Butanoyl-CoA <=> CoA + 3-Oxohexanoyl-CoA (R01177, EC 2.3.1.16, 2.3.1.9). Catalysed by acetyl-CoA C-acetyltransferase: DM42_2298, DM42_3196, DM42_3312, DM42_5898, DM42_6329, DM42_6335, DM42_7297, DM42_7363; acetyl-CoA acyltransferase: DM42_3196, DM42_5898, DM42_6329, DM42_6335, DM42_2072, DM42_2353.
25. Butanoyl-CoA <=> Crotonoyl-CoA. Butanoyl-CoA + FAD <=> FADH2 + Crotonoyl-CoA (R01175, EC 1.3.8.7). Catalysed by acyl-CoA dehydrogenase: DM42_2069, DM42_29, DM42_3741, DM42_4933, DM42_5037, DM42_6391, DM42_6699.
26. Crotonoyl-CoA <=> (S)-3-Hydroxybutanoyl-CoA. (S)-3-Hydroxybutanoyl-CoA <=> Crotonoyl-CoA + H2O (R03026, EC 4.2.1.17). Catalysed by enoyl-CoA hydratase: DM42_1299.
27. (S)-3-Hydroxybutanoyl-CoA <=> Acetoacetyl-CoA. (S)-3-Hydroxybutanoyl-CoA + NAD+ <=> Acetoacetyl-CoA + NADH + H+ (R01975, EC 1.1.1.35). Catalysed by 3-hydroxyacyl-CoA dehydrogenase: DM42_2190, DM42_2352, DM42_3194.
28. Acetoacetyl-CoA <=> Acetyl-CoA. 2 Acetyl-CoA <=> CoA + Acetoacetyl-CoA (R00238, EC 2.3.1.16, 2.3.1.9). Catalysed by acetyl-CoA C-acetyltransferase: DM42_2298, DM42_3196, DM42_3312, DM42_5898, DM42_6329, DM42_6335, DM42_7297, DM42_7363; acetyl-CoA acyltransferase: DM42_3196, DM42_5898, DM42_6329, DM42_6335, DM42_2072, DM42_2353.

[Fatty acid biosynthesis, initiation (module M00082, complete in this genome)]
1. Acetyl-CoA => Malonyl-CoA. ATP + Acetyl-CoA + HCO3- <=> ADP + Orthophosphate + Malonyl-CoA (R00742, EC 6.4.1.2). Catalysed by acetyl-CoA carboxylase, biotin carboxylase subunit: accC (DM42_1237), DM42_2133; acetyl-CoA carboxylase carboxyl transferase subunit alpha: accA (DM42_3011); acetyl-CoA carboxylase carboxyl transferase subunit beta: accD (DM42_4092); acetyl-CoA carboxylase biotin carboxyl carrier protein: accB (DM42_1236), DM42_2134.
2. Malonyl-CoA => Malonyl-[acyl-carrier protein]. Malonyl-CoA + Acyl-carrier protein <=> CoA + Malonyl-[acyl-carrier protein] (R01626, EC 2.3.1.39). Catalysed by [acyl-carrier-protein] S-malonyltransferase: DM42_445, fabD (DM42_704).
3. From the substrate of step 1: Acetyl-CoA => Acetyl-[acyl-carrier protein]. Reaction R01624. No gene is listed for this step.
4. Acetyl-[acyl-carrier protein] + Malonyl-[acyl-carrier protein] => Acetoacetyl-[acp]. Reaction R04355 (DM42_2304, DM42_6948, fabF), as in step 1 of module M00083.
Alternative to steps 3-4: Acetyl-CoA + Malonyl-[acyl-carrier protein] => Acetoacetyl-[acp]. Acetyl-CoA + Malonyl-[acyl-carrier protein] <=> Acetoacetyl-[acp] + CoA + CO2 (R10707, EC 2.3.1.180). Catalysed by 3-oxoacyl-[acyl-carrier-protein] synthase III: DM42_4935, DM42_4936, fabH (DM42_705).

[Further reactions]
Hexadecanoic acid => Palmitoyl-CoA. ATP + Hexadecanoic acid + CoA <=> AMP + Palmitoyl-CoA + Diphosphate (R01280, EC 6.2.1.3). Catalysed by long-chain-fatty-acid---CoA ligase: DM42_1292, DM42_162, DM42_2510, DM42_5880, DM42_7303.
Hexadecanoyl-[acp] => 3-Oxostearoyl-[acp]. Hexadecanoyl-[acp] + Malonyl-[acyl-carrier protein] <=> 3-Oxostearoyl-[acp] + Acyl-carrier protein + CO2 (R07762, EC 2.3.1.179, 2.3.1.41). Catalysed by 3-oxoacyl-[acyl-carrier-protein] synthase I: DM42_2304; 3-oxoacyl-[acyl-carrier-protein] synthase II: DM42_6948, fabF.
3-Oxostearoyl-[acp] => (3R)-3-Hydroxyoctadecanoyl-[acyl-carrier protein]. 3-Oxostearoyl-[acp] + NADPH + H+ <=> (3R)-3-Hydroxyoctadecanoyl-[acyl-carrier protein] + NADP+ (R07763, EC 1.1.1.100). Catalysed by 3-oxoacyl-[acyl-carrier protein] reductase: DM42_2313, DM42_2588, DM42_2656, DM42_2691, DM42_2769, DM42_282, DM42_4450, DM42_4522, DM42_6002, DM42_6640, fabG.
(3R)-3-Hydroxyoctadecanoyl-[acyl-carrier protein] => (2E)-Octadecenoyl-[acp]. (3R)-3-Hydroxyoctadecanoyl-[acyl-carrier protein] <=> (2E)-Octadecenoyl-[acp] + H2O (R07764, EC 2.3.1.-, 4.2.1.-). Catalysed by 3-hydroxyacyl-[acyl-carrier-protein] dehydratase: fabZ, DM42_6952.
Links Stearoyl-CoA and Oleoyl-CoA. Stearoyl-CoA + 2 Ferrocytochrome b5 + Oxygen + 2 H+ <=> Oleoyl-CoA + 2 Ferricytochrome b5 + 2 H2O (R02222, EC 1.14.19.1). Catalysed by stearoyl-CoA desaturase (Delta-9 desaturase): DM42_2560.

[Modules complete in this genome]
beta-Oxidation, acyl-CoA synthesis (M00086)
Fatty acid biosynthesis, initiation (M00082)
Fatty acid biosynthesis, elongation (M00083)
beta-Oxidation (M00087)
